One subsystem of AGORA2 Campylobacter jejuni subsp jejuni 1997 1, a genome-scale metabolic model of Campylobacter jejuni subsp jejuni 1997 1, version 2.01: 3 reactions and 4 genes.

1. NADPH protein-disulfide oxidoreductase
   Nicotinamide adenine dinucleotide phosphate + Protein dithiol ⇌ proton + Nicotinamide adenine dinucleotide phosphate - reduced + Protein disulfide  (cytosol)
   Genes: CJE16_RS01995

2. triphosphoribosyl-dephospho-CoA synthase
   ATP + Dephospho-CoA + proton ⇌ Adenine + 2-(5-triphosphoribosyl)-3-dephospho-CoA  (cytosol)
   Genes: WP_002898412.1 or CJE16_RS08155

3. Peptide-methionine thioredoxin-disulfide S-oxidoreductase
   Water + Peptide-L-methionine + Oxidized thioredoxin ⇌ Peptide-L-methionine (R)-S-oxide + Reduced thioredoxin  (cytosol)
   Genes: CJE16_RS02765

Subsystem: Others